Propanoate metabolism in Bacillus mycoides BHP
Subsystem of AGORA2 Bacillus mycoides BHP, a genome-scale metabolic model of Bacillus mycoides BHP, version 2.01. It holds 9 reactions and 23 genes.

reaction | equation | compartment | EC | gene rule | PMID
Acetoacetyl Coenzyme A:Acetate Coa-Transferase | Acetoacetate + ATP + CoA -> Acetoacetyl-CoA + AMP + Diphosphate | cytosol | 6.2.1.16 | Bacillus_mycoides_BHP__.RAST.CDS.3912 or (Bacillus_mycoides_BHP__.RAST.CDS.5237 and (Bacillus_mycoides_BHP__.RAST.CDS.5190 or Bacillus_mycoides_BHP__.RAST.CDS.5859 or Bacillus_mycoides_BHP__.RAST.CDS.5888 or Bacillus_mycoides_BHP__.RAST.CDS.5892 or Bacillus_mycoides_BHP__.RAST.CDS.397 or Bacillus_mycoides_BHP__.RAST.CDS.1540 or Bacillus_mycoides_BHP__.RAST.CDS.6174 or Bacillus_mycoides_BHP__.RAST.CDS.687 or Bacillus_mycoides_BHP__.RAST.CDS.6082 or Bacillus_mycoides_BHP__.RAST.CDS.1777 or Bacillus_mycoides_BHP__.RAST.CDS.3548 or Bacillus_mycoides_BHP__.RAST.CDS.3756 or Bacillus_mycoides_BHP__.RAST.CDS.5891)) | -
2-Oxobutanoate formate lyase | 2-Oxobutanoate + CoA -> Formate + Propanoyl-CoA | cytosol | 2.3.1.54 | Bacillus_mycoides_BHP__.RAST.CDS.3175 | -
2-Methylcitrate Synthase | H2O + Oxaloacetate + Propanoyl-CoA -> 2-methylcitrate(3-) + CoA + H+ | cytosol | 2.3.3.5 | Bacillus_mycoides_BHP__.RAST.CDS.5029 | -
2-methylcitrate dehydratase | 2-methylcitrate(3-) -> (Z)-but-2-ene-1,2,3-tricarboxylate + H2O | cytosol | 4.2.1.79 | Bacillus_mycoides_BHP__.RAST.CDS.5030 | -
2-Methylisocitrate Dehydratase | (Z)-but-2-ene-1,2,3-tricarboxylate + H2O <-> (2S,3R)-3-hydroxybutane-1,2,3-tricarboxylate | cytosol | 4.2.1.99 | Bacillus_mycoides_BHP__.RAST.CDS.677 | -
methylisocitrate lyase | (2S,3R)-3-hydroxybutane-1,2,3-tricarboxylate <-> Pyruvate + Succinate | cytosol | 4.1.3.30 | Bacillus_mycoides_BHP__.RAST.CDS.5031 | -
Phosphate acetyltransferase | phosphate + Propanoyl-CoA -> CoA + Propanoyl phosphate | cytosol | 2.3.1.8 | Bacillus_mycoides_BHP__.RAST.CDS.2606 | -
Propionate kinase | ADP + Propanoyl phosphate <-> ATP + Propionate | cytosol | 2.7.2.1 | Bacillus_mycoides_BHP__.RAST.CDS.1887 | -
Acetate Coenzyme A Ligase (ADP-Forming) | ATP + CoA + Propionate -> ADP + phosphate + Propanoyl-CoA | cytosol | 6.2.1.13 | unknown gene and Bacillus_mycoides_BHP__.RAST.CDS.1917 | -